# Ribosome - Gordonia sp. YC-JH1
KEGG pathway goc03010
Organism: Gordonia sp. YC-JH1 (Prokaryotes > Bacteria > Actinomycetota > Gordonia)
The steps and any description are KEGG's general ones. This genome's genes are matched to them by orthology.
Class: Genetic Information Processing > Translation

## Genes
- CXX93_02490: 16S ribosomal RNA [K01977]
- CXX93_11545: 16S ribosomal RNA [K01977]
- CXX93_15330: 16S ribosomal RNA [K01977]
- CXX93_17200: 16S ribosomal RNA [K01977]
- CXX93_02485: 23S ribosomal RNA [K01980]
- CXX93_11550: 23S ribosomal RNA [K01980]
- CXX93_15325: 23S ribosomal RNA [K01980]
- CXX93_17195: 23S ribosomal RNA [K01980]
- rrf (CXX93_02480): 5S ribosomal RNA [K01985]
- rrf (CXX93_11555): 5S ribosomal RNA [K01985]
- rrf (CXX93_15320): 5S ribosomal RNA [K01985]
- rrf (CXX93_17190): 5S ribosomal RNA [K01985]
- CXX93_11265: 30S ribosomal protein S1 [K02945]
- rpsB (CXX93_14295): 30S ribosomal protein S2 [K02967]
- CXX93_07070: 30S ribosomal protein S3 [K02982]
- CXX93_07390: 30S ribosomal protein S4 [K02986]
- CXX93_07325: 30S ribosomal protein S5 [K02988]
- CXX93_03325: 30S ribosomal protein S6 [K02990]
- CXX93_18400: 30S ribosomal protein S7 [K02992]
- CXX93_07310: 30S ribosomal protein S8 [K02994]
- CXX93_16510: 30S ribosomal protein S9 [K02996]
- CXX93_07035: 30S ribosomal protein S10 [K02946]
- CXX93_07385: 30S ribosomal protein S11 [K02948]
- CXX93_18405: 30S ribosomal protein S12 [K02950]
- CXX93_07380: 30S ribosomal protein S13 [K02952]
- CXX93_00450: 30S ribosomal protein S14 [K02954]
- CXX93_07195: type Z 30S ribosomal protein S14 [K02954]
- CXX93_14050: 30S ribosomal protein S15 [K02956]
- CXX93_14380: 30S ribosomal protein S16 [K02959]
- CXX93_07085: 30S ribosomal protein S17 [K02961]
- rpsR (CXX93_00445): 30S ribosomal protein S18 [K02963]
- rpsR (CXX93_03335): 30S ribosomal protein S18 [K02963]
- CXX93_07060: 30S ribosomal protein S19 [K02965]
- CXX93_09465: 30S ribosomal protein S20 [K02968]
- CXX93_18830: 50S ribosomal protein L1 [K02863]
- CXX93_07055: 50S ribosomal protein L2 [K02886]
- CXX93_07040: 50S ribosomal protein L3 [K02906]
- CXX93_07045: 50S ribosomal protein L4 [K02926]
- CXX93_07190: 50S ribosomal protein L5 [K02931]
- CXX93_07315: 50S ribosomal protein L6 [K02933]
- CXX93_03340: 50S ribosomal protein L9 [K02939]
- CXX93_18790: 50S ribosomal protein L10 [K02864]
- rplK (CXX93_18835): 50S ribosomal protein L11 [K02867]
- CXX93_18785: 50S ribosomal protein L7/L12 [K02935]
- CXX93_16515: 50S ribosomal protein L13 [K02871]
- CXX93_07180: 50S ribosomal protein L14 [K02874]
- CXX93_07335: 50S ribosomal protein L15 [K02876]
- CXX93_07075: 50S ribosomal protein L16 [K02878]
- CXX93_07400: 50S ribosomal protein L17 [K02879]
- CXX93_07320: 50S ribosomal protein L18 [K02881]
- rplS (CXX93_14355): 50S ribosomal protein L19 [K02884]
- CXX93_11460: 50S ribosomal protein L20 [K02887]
- rplU (CXX93_14545): 50S ribosomal protein L21 [K02888]
- CXX93_07065: 50S ribosomal protein L22 [K02890]
- CXX93_07050: 50S ribosomal protein L23 [K02892]
- CXX93_07185: 50S ribosomal protein L24 [K02895]
- CXX93_17320: 50S ribosomal protein L25 [K02897]
- CXX93_14540: 50S ribosomal protein L27 [K02899]
- rpmB (CXX93_09005): 50S ribosomal protein L28 [K02902]
- CXX93_07080: 50S ribosomal protein L29 [K02904]
- CXX93_07330: 50S ribosomal protein L30 [K02907]
- CXX93_00470: type
- CXX93_15455: 50S ribosomal protein L31 [K02909]
- rpmF (CXX93_17820): 50S ribosomal protein L32 [K02911]
- rpmG (CXX93_00455): 50S ribosomal protein L33 [K02913]
- rpmG (CXX93_18860): 50S ribosomal protein L33 [K02913]
- CXX93_02995: 50S ribosomal protein L34 [K02914]
- CXX93_11455: 50S ribosomal protein L35 [K02916]
- CXX93_07375: 50S ribosomal protein L36 [K02919]
